Vitamin A metabolism in Campylobacter jejuni subsp jejuni 04197
Subsystem of AGORA2 Campylobacter jejuni subsp jejuni 04197, a genome-scale metabolic model of Campylobacter jejuni subsp jejuni 04197, version 2.01. It holds 4 reactions and 5 genes.

reaction | equation | compartment | EC | gene rule | PMID
Retinol Dehydrogenase (All-Trans) | NAD+ + All-trans-Retinol <=> H+ + NADH + All-trans-Retinal | cytosol | 1.1.1.1, 1.1.1.105 | WP_019109075.1 or CJMHH4_RS06030 | -
Retinol Isomerase (11-Cis) | All-trans-Retinol <=> 11-cis-retinol | cytosol | 5.2.1.7 | WP_002855528.1 | -
Long-Chain-Alcohol O-Fatty-Acyltransferase | Palmitoyl-CoA (n-C16:0CoA) + 11-cis-retinol <=> 11-Cis-Retinyl-Palmitate + CoA | cytosol | 2.3.1.75, 2.3.1.76, 2.3.1.135 | CJMHH4_RS07440 or WP_019108691.1 | -
Acyl-CoA:retinol O-acyltransferase | Acyl coenzyme A + All-trans-Retinol <=> Retinyl Ester + CoA + H+ | cytosol | - | WP_019108691.1 or CJMHH4_RS07440 | -